AGORA2 Capnocytophaga ochracea DSM 7271: Vitamin B6 metabolism
Organism: Capnocytophaga ochracea DSM 7271
10 reactions and 11 genes.

1. Erythrose 4-phosphate dehydrogenase, EC 1.2.1.72
   D-Erythrose 4-phosphate + H2O + NAD+ ⇌ 4-Phospho-D-erythronate + 2 H+ + NADH  (cytosol)
   Genes: 521097.5.peg.1603

2. Erythronate 4-phosphate (4per) dehydrogenase, EC 1.1.1.290
   4-Phospho-D-erythronate + NAD+ ⇌ H+ + NADH + 2-Oxo-3-hydroxy-4-phosphobutanoate  (cytosol)
   Genes: 521097.5.peg.1639 or 521097.5.peg.1725 or 521097.5.peg.1938

3. O-Phospho-4-hydroxy-L-threonine:2-oxoglutarate aminotransferase, EC 2.6.1.52
   L-glutamate + 2-Oxo-3-hydroxy-4-phosphobutanoate ⇌ 2-Oxoglutarate + O-Phospho-4-hydroxy-L-threonine  (cytosol)
   Genes: 521097.5.1939.peg

4. Pyridoxine 5-phosphate synthase, EC 2.6.99.2
   1-deoxy-D-xylulose 5-phosphate + NAD+ + O-Phospho-4-hydroxy-L-threonine → CO2 + 2 H2O + H+ + NADH + Pyridoxine 5-phosphate + phosphate  (cytosol)
   Genes: 521097.5.peg.1022

5. Pyridoxine 5-Phosphate Oxidase, EC 1.4.3.5
   O2 + Pyridoxine 5-phosphate → Hydrogen peroxide + Pyridoxal 5-phosphate  (cytosol)
   Genes: 521097.5.407.peg

6. pyridoxine 5-phosphate oxidase (anaerboic, EC 1.4.3.5
   NAD+ + Pyridoxine 5-phosphate → H+ + NADH + Pyridoxal 5-phosphate  (cytosol)
   Genes: 521097.5.peg.407

7. NAD-dependent threonine 4-phosphate dehydrogenase, EC 1.1.1.262
   NAD+ + O-Phospho-4-hydroxy-L-threonine ⇌ 2-Amino-3-oxo-4-phosphonooxybutyrate + H+ + NADH  (cytosol)
   Genes: 521097.5.2054_6.peg

8. 4-hydroxythreonine-4-phosphate dehydrogenase, EC 1.1.1.262
   2-Amino-3-oxo-4-phosphonooxybutyrate + H+ → 3-Amino-2-oxopropyl phosphate + CO2  (cytosol)
   Genes: g.1959.peg.1420

9. pyridoxine 5-phosphate synthase, EC 2.6.99.2
   3-Amino-2-oxopropyl phosphate + 1-deoxy-D-xylulose 5-phosphate → 2 H2O + H+ + Pyridoxine 5-phosphate + phosphate  (cytosol)
   Genes: 521097.5.1022.peg

10. Pyridoxamine 5-Phosphate Oxidase, EC 1.4.3.5
   H2O + O2 + Pyridoxamine 5-phosphate → Hydrogen peroxide + Ammonium + Pyridoxal 5-phosphate  (cytosol)
   Genes: 521097.5.peg.407